One subsystem of blankName (JBiaggi/GECKO), a genome-scale metabolic model of Yarrowia lipolytica CLIB122: 157 reactions.

1. ADP/ATP transporter
   ADP [cytoplasm] + ATP [mitochondrion] => ATP [cytoplasm] + ADP [mitochondrion]

2. ADP/ATP transporter (reversible)
   ATP [cytoplasm] + ADP [mitochondrion] => ADP [cytoplasm] + ATP [mitochondrion]

3. carnithine-acetylcarnithine carrier
   O-acetylcarnitine [cytoplasm] + (R)-carnitine [mitochondrion] => (R)-carnitine [cytoplasm] + O-acetylcarnitine [mitochondrion]

4. coenzyme A transport
   coenzyme A [cytoplasm] => coenzyme A [mitochondrion]

5. fadH2 transport
   FADH2 [mitochondrion] => FADH2 [cytoplasm]

6. iron (II) transport
   iron [cytoplasm] => iron [mitochondrion]

7. NAD transport
   NAD [cytoplasm] => NAD [mitochondrion]

8. NAD transport
   dAMP [mitochondrion] + NAD [cytoplasm] => NAD [mitochondrion] + dAMP [cytoplasm]

9. NAD transport
   NAD [cytoplasm] + AMP [mitochondrion] => NAD [mitochondrion] + AMP [cytoplasm]

10. NAD transport
   dGMP [mitochondrion] + NAD [cytoplasm] => NAD [mitochondrion] + dGMP [cytoplasm]

11. succinate transport
   succinate [cytoplasm] + phosphate [mitochondrion] => phosphate [cytoplasm] + succinate [mitochondrion]

12. succinate-fumarate transport
   fumarate [mitochondrion] + succinate [cytoplasm] => fumarate [cytoplasm] + succinate [mitochondrion]

13. thiamine diphosphate transport
   TDP [cytoplasm] => TDP [mitochondrion]

14. asparagine transport
   L-asparagine [cytoplasm] => L-asparagine [mitochondrion]

15. CO2 transport
   carbon dioxide [cytoplasm] => carbon dioxide [mitochondrion]

16. CO2 transport (reversible)
   carbon dioxide [mitochondrion] => carbon dioxide [cytoplasm]

17. formate transport
   formate [mitochondrion] => formate [cytoplasm]

18. glycine transport
   L-glycine [cytoplasm] => L-glycine [mitochondrion]

19. guanosine transport
   guanosine [cytoplasm] => guanosine [mitochondrion]

20. L-histidine transport, mitochondrial
   L-histidine [cytoplasm] => L-histidine [mitochondrion]

21. L-alanine transport
   L-alanine [mitochondrion] => L-alanine [cytoplasm]

22. L-carnitine transport
   (R)-carnitine [mitochondrion] => (R)-carnitine [cytoplasm]

23. L-isoleucine transport
   L-isoleucine [mitochondrion] => L-isoleucine [cytoplasm]

24. lysine transport
   L-lysine [cytoplasm] => L-lysine [mitochondrion]

25. methionine transport
   L-methionine [mitochondrion] => L-methionine [cytoplasm]

26. NH3 transport
   ammonium [cytoplasm] => ammonium [mitochondrion]

27. NH3 transport (reversible)
   ammonium [mitochondrion] => ammonium [cytoplasm]

28. O-acetylcarnintine transport into mitochondria
   O-acetylcarnitine [cytoplasm] => O-acetylcarnitine [mitochondrion]

29. O2 transport
   oxygen [cytoplasm] => oxygen [mitochondrion]

30. O2 transport (reversible)
   oxygen [mitochondrion] => oxygen [cytoplasm]

31. phenylalanine transport
   L-phenylalanine [cytoplasm] => L-phenylalanine [mitochondrion]

32. pyrophosphate transport
   diphosphate [cytoplasm] => diphosphate [mitochondrion]

33. pyrophosphate transport (reversible)
   diphosphate [mitochondrion] => diphosphate [cytoplasm]

34. riboflavin transport
   riboflavin [cytoplasm] => riboflavin [mitochondrion]

35. serine transport
   L-serine [cytoplasm] => L-serine [mitochondrion]

36. threonine transport
   L-threonine [cytoplasm] => L-threonine [mitochondrion]

37. tryptophan transport
   L-tryptophan [cytoplasm] => L-tryptophan [mitochondrion]

38. tyrosine transport
   L-tyrosine [cytoplasm] => L-tyrosine [mitochondrion]

39. water diffusion
   H2O [cytoplasm] => H2O [mitochondrion]

40. water diffusion (reversible)
   H2O [mitochondrion] => H2O [cytoplasm]

41. Leucine transport
   L-leucine [mitochondrion] => L-leucine [cytoplasm]

42. 2-oxoadipate and 2-oxoglutarate transport
   (S)-malate [cytoplasm] + 2-oxoadipic acid [mitochondrion] => 2-oxoadipic acid [cytoplasm] + (S)-malate [mitochondrion]

43. 2-oxoadipate and 2-oxoglutarate transport (reversible)
   2-oxoadipic acid [cytoplasm] + (S)-malate [mitochondrion] => (S)-malate [cytoplasm] + 2-oxoadipic acid [mitochondrion]

44. citrate transport (reversible)
   citrate [mitochondrion] + (S)-malate [cytoplasm] => citrate [cytoplasm] + (S)-malate [mitochondrion]

45. AKG transporter, mitochonrial (reversible)
   2-oxoglutarate [mitochondrion] + citrate [cytoplasm] => citrate [mitochondrion] + 2-oxoglutarate [cytoplasm]

46. AKG transporter, mitochonrial
   citrate [mitochondrion] + 2-oxoglutarate [cytoplasm] => 2-oxoglutarate [mitochondrion] + citrate [cytoplasm]

47. oxoglutarate/malate exchange
   2-oxoglutarate [mitochondrion] + (S)-malate [cytoplasm] => 2-oxoglutarate [cytoplasm] + (S)-malate [mitochondrion]

48. citrate transport
   citrate [cytoplasm] + (S)-malate [mitochondrion] => citrate [mitochondrion] + (S)-malate [cytoplasm]

49. citrate transport (reversible)
   phosphoenolpyruvate [cytoplasm] + citrate [mitochondrion] => citrate [cytoplasm] + phosphoenolpyruvate [mitochondrion]

50. citrate transport
   citrate [cytoplasm] + phosphoenolpyruvate [mitochondrion] => phosphoenolpyruvate [cytoplasm] + citrate [mitochondrion]

51. citrate transport (reversible)
   citrate [mitochondrion] + isocitrate [cytoplasm] => isocitrate [mitochondrion] + citrate [cytoplasm]

52. citrate transport
   isocitrate [mitochondrion] + citrate [cytoplasm] => citrate [mitochondrion] + isocitrate [cytoplasm]

53. malate transport
   (S)-malate [cytoplasm] + phosphate [mitochondrion] => phosphate [cytoplasm] + (S)-malate [mitochondrion]

54. 3-hexaprenyl-4,5-dihydroxybenzoate transport
   3-hexaprenyl-4,5-dihydroxybenzoic acid [cytoplasm] => 3-hexaprenyl-4,5-dihydroxybenzoic acid [mitochondrion]

55. 3-hexaprenyl-4,5-dihydroxybenzoate transport (reversible)
   3-hexaprenyl-4,5-dihydroxybenzoic acid [mitochondrion] => 3-hexaprenyl-4,5-dihydroxybenzoic acid [cytoplasm]

56. aspartate transport
   H+_p+1 [cytoplasm] + L-aspartate [cytoplasm] => H+_p+1 [mitochondrion] + L-aspartate [mitochondrion]

57. aspartate transport (reversible)
   H+_p+1 [mitochondrion] + L-aspartate [mitochondrion] => H+_p+1 [cytoplasm] + L-aspartate [cytoplasm]

58. CTP transport
   H+_p+1 [cytoplasm] + CMP [mitochondrion] + CTP [cytoplasm] => CTP [mitochondrion] + H+_p+1 [mitochondrion] + CMP [cytoplasm]

59. CTP/CMP antiport
   2 H+_p+1 [cytoplasm] + CMP [mitochondrion] + CTP [cytoplasm] => CTP [mitochondrion] + 2 H+_p+1 [mitochondrion] + CMP [cytoplasm]

60. D-lactate transport
   (R)-lactate [cytoplasm] + H+_p+1 [cytoplasm] => H+_p+1 [mitochondrion] + (R)-lactate [mitochondrion]

61. D-lactate/pyruvate antiport (reversible)
   pyruvate [cytoplasm] + (R)-lactate [mitochondrion] => (R)-lactate [cytoplasm] + pyruvate [mitochondrion]

62. D-lactate/pyruvate antiport
   (R)-lactate [cytoplasm] + pyruvate [mitochondrion] => pyruvate [cytoplasm] + (R)-lactate [mitochondrion]

63. pyruvate transport
   H+_p+1 [cytoplasm] + pyruvate [cytoplasm] => H+_p+1 [mitochondrion] + pyruvate [mitochondrion]

64. GTP/GDP translocase
   H+_p+1 [cytoplasm] + GDP [mitochondrion] + GTP [cytoplasm] => GTP [mitochondrion] + GDP [cytoplasm] + H+_p+1 [mitochondrion]

65. L-glutamate transport
   H+_p+1 [cytoplasm] + L-glutamate [cytoplasm] => H+_p+1 [mitochondrion] + L-glutamate [mitochondrion]

66. ornithine transport
   H+_p+1 [cytoplasm] + ornithine [mitochondrion] => H+_p+1 [mitochondrion] + ornithine [cytoplasm]

67. oxaloacetate transport
   H+_p+1 [cytoplasm] + oxaloacetate [cytoplasm] => H+_p+1 [mitochondrion] + oxaloacetate [mitochondrion]

68. phosphate transport
   H+_p+1 [cytoplasm] + phosphate [cytoplasm] => H+_p+1 [mitochondrion] + phosphate [mitochondrion]

69. UTP transport
   H+_p+1 [cytoplasm] + UMP [mitochondrion] + UTP [cytoplasm] + FMN [mitochondrion] => UTP [mitochondrion] + UMP [cytoplasm] + H+_p+1 [mitochondrion] + FMN [cytoplasm]

70. UTP/UMP antiport
   2 H+_p+1 [cytoplasm] + UMP [mitochondrion] + UTP [cytoplasm] => UTP [mitochondrion] + UMP [cytoplasm] + 2 H+_p+1 [mitochondrion]

71. arginine transport
   H+_p+1 [cytoplasm] + L-arginine [cytoplasm] => H+_p+1 [mitochondrion] + L-arginine [mitochondrion]

72. proton leak
   H+_p+1 [cytoplasm] => H+_p+1 [mitochondrion]

73. aspartate-glutamate transporter
   L-aspartate [mitochondrion] + L-glutamate [cytoplasm] => L-aspartate [cytoplasm] + L-glutamate [mitochondrion]

74. isopentenyl diphosphate transport
   isopentenyl diphosphate [cytoplasm] => isopentenyl diphosphate [mitochondrion]

75. isopentenyl diphosphate transport (reversible)
   isopentenyl diphosphate [mitochondrion] => isopentenyl diphosphate [cytoplasm]

76. L-lactate transport
   (S)-lactate [cytoplasm] => (S)-lactate [mitochondrion]

77. L-lactate transport (reversible)
   (S)-lactate [mitochondrion] => (S)-lactate [cytoplasm]

78. pentaprenyl diphosphate transport
   pentaprenyl diphosphate [cytoplasm] => pentaprenyl diphosphate [mitochondrion]

79. pentaprenyl diphosphate transport (reversible)
   pentaprenyl diphosphate [mitochondrion] => pentaprenyl diphosphate [cytoplasm]

80. S-adenosyl-L-methionine transport
   S-adenosyl-L-methionine [cytoplasm] => S-adenosyl-L-methionine [mitochondrion]

81. S-adenosyl-L-methionine transport (reversible)
   S-adenosyl-L-methionine [mitochondrion] => S-adenosyl-L-methionine [cytoplasm]

82. 2-dehydro-3-deoxy-D-arabino-heptonate7-phohsphate transport
   7-phospho-2-dehydro-3-deoxy-D-arabino-heptonic acid [cytoplasm] => 7-phospho-2-dehydro-3-deoxy-D-arabino-heptonic acid [mitochondrion]

83. 2-dehydro-3-deoxy-D-arabino-heptonate7-phohsphate transport (reversible)
   7-phospho-2-dehydro-3-deoxy-D-arabino-heptonic acid [mitochondrion] => 7-phospho-2-dehydro-3-deoxy-D-arabino-heptonic acid [cytoplasm]

84. 2-dehydropantoate transport
   2-dehydropantoate [cytoplasm] => 2-dehydropantoate [mitochondrion]

85. 2-dehydropantoate transport (reversible)
   2-dehydropantoate [mitochondrion] => 2-dehydropantoate [cytoplasm]

86. 2-isopropylmalate transport
   2-isopropylmalate [cytoplasm] => 2-isopropylmalate [mitochondrion]

87. 2-isopropylmalate transport (reversible)
   2-isopropylmalate [mitochondrion] => 2-isopropylmalate [cytoplasm]

88. 2-oxobutanoate transporter
   2-oxobutanoate [cytoplasm] => 2-oxobutanoate [mitochondrion]

89. 2-oxobutanoate transporter (reversible)
   2-oxobutanoate [mitochondrion] => 2-oxobutanoate [cytoplasm]

90. 3-carboxy-4-methyl-2-oxopentanoate transport
   (2S)-2-isopropyl-3-oxosuccinate [cytoplasm] => (2S)-2-isopropyl-3-oxosuccinate [mitochondrion]

91. 3-carboxy-4-methyl-2-oxopentanoate transport (reversible)
   (2S)-2-isopropyl-3-oxosuccinate [mitochondrion] => (2S)-2-isopropyl-3-oxosuccinate [cytoplasm]

92. 3-methyl-2-oxopentanoate transport
   (S)-3-methyl-2-oxopentanoate [cytoplasm] => (S)-3-methyl-2-oxopentanoate [mitochondrion]

93. 3-methyl-2-oxopentanoate transport (reversible)
   (S)-3-methyl-2-oxopentanoate [mitochondrion] => (S)-3-methyl-2-oxopentanoate [cytoplasm]

94. 3-octaprenyl-4-hydroxybenzoate transport
   3-hexaprenyl-4-hydroxybenzoic acid [cytoplasm] => 3-hexaprenyl-4-hydroxybenzoic acid [mitochondrion]

95. 3-octaprenyl-4-hydroxybenzoate transport (reversible)
   3-hexaprenyl-4-hydroxybenzoic acid [mitochondrion] => 3-hexaprenyl-4-hydroxybenzoic acid [cytoplasm]

96. 4-aminobenzoate transport
   4-aminobenzoate [cytoplasm] => 4-aminobenzoate [mitochondrion]

97. 4-aminobenzoate transport (reversible)
   4-aminobenzoate [mitochondrion] => 4-aminobenzoate [cytoplasm]

98. 4-aminobutanal transport
   4-aminobutanal [cytoplasm] => 4-aminobutanal [mitochondrion]

99. 4-aminobutanal transport (reversible)
   4-aminobutanal [mitochondrion] => 4-aminobutanal [cytoplasm]

100. 4-aminobutyrate transport
   gamma-aminobutyrate [cytoplasm] => gamma-aminobutyrate [mitochondrion]

101. 4-aminobutyrate transport (reversible)
   gamma-aminobutyrate [mitochondrion] => gamma-aminobutyrate [cytoplasm]

102. 4-hydroxy-2-oxoglutarate transport
   4-hydroxy-2-oxoglutarate [cytoplasm] => 4-hydroxy-2-oxoglutarate [mitochondrion]

103. 4-hydroxy-2-oxoglutarate transport (reversible)
   4-hydroxy-2-oxoglutarate [mitochondrion] => 4-hydroxy-2-oxoglutarate [cytoplasm]

104. 4-hydroxybenzoate transport
   4-hydroxybenzoate [cytoplasm] => 4-hydroxybenzoate [mitochondrion]

105. 4-hydroxybenzoate transport (reversible)
   4-hydroxybenzoate [mitochondrion] => 4-hydroxybenzoate [cytoplasm]

106. 5-aminolevulinate transport
   5-aminolevulinate [cytoplasm] => 5-aminolevulinate [mitochondrion]

107. 5-aminolevulinate transport (reversible)
   5-aminolevulinate [mitochondrion] => 5-aminolevulinate [cytoplasm]

108. acetaldehyde transport
   acetaldehyde [mitochondrion] => acetaldehyde [cytoplasm]

109. acetaldehyde transport (reversible)
   acetaldehyde [cytoplasm] => acetaldehyde [mitochondrion]

110. adenine transport
   adenine [cytoplasm] => adenine [mitochondrion]

111. adenine transport (reversible)
   adenine [mitochondrion] => adenine [cytoplasm]

112. adenosine 3',5'-bisphosphate transport
   adenosine 3',5'-bismonophosphate [cytoplasm] => adenosine 3',5'-bismonophosphate [mitochondrion]

113. adenosine 3',5'-bisphosphate transport (reversible)
   adenosine 3',5'-bismonophosphate [mitochondrion] => adenosine 3',5'-bismonophosphate [cytoplasm]

114. D-erythrose 4-phosphate transport
   D-erythrose 4-phosphate [cytoplasm] => D-erythrose 4-phosphate [mitochondrion]

115. D-erythrose 4-phosphate transport (reversible)
   D-erythrose 4-phosphate [mitochondrion] => D-erythrose 4-phosphate [cytoplasm]

116. dhnpt transport
   7,8-dihydroneopterin [cytoplasm] => 7,8-dihydroneopterin [mitochondrion]

117. dhnpt transport (reversible)
   7,8-dihydroneopterin [mitochondrion] => 7,8-dihydroneopterin [cytoplasm]

118. dihydrofolate transport
   dihydrofolic acid [cytoplasm] => dihydrofolic acid [mitochondrion]

119. dihydrofolate transport (reversible)
   dihydrofolic acid [mitochondrion] => dihydrofolic acid [cytoplasm]

120. dihydropteroate transport
   7,8-dihydropteroate [cytoplasm] => 7,8-dihydropteroate [mitochondrion]

121. dihydropteroate transport (reversible)
   7,8-dihydropteroate [mitochondrion] => 7,8-dihydropteroate [cytoplasm]

122. dihydroxyacetone phosphate transport
   dihydroxyacetone phosphate [mitochondrion] => dihydroxyacetone phosphate [cytoplasm]

123. dihydroxyacetone phosphate transport (reversible)
   dihydroxyacetone phosphate [cytoplasm] => dihydroxyacetone phosphate [mitochondrion]

124. ethanol transport, mitochondrial
   ethanol [cytoplasm] => ethanol [mitochondrion]

125. ethanol transport, mitochondrial (reversible)
   ethanol [mitochondrion] => ethanol [cytoplasm]

126. farnesyl diphosphate transport
   farnesyl diphosphate [cytoplasm] => farnesyl diphosphate [mitochondrion]

127. farnesyl diphosphate transport (reversible)
   farnesyl diphosphate [mitochondrion] => farnesyl diphosphate [cytoplasm]

128. glycerol-3-phosphate shuttle
   glycerol 3-phosphate [cytoplasm] => glycerol 3-phosphate [mitochondrion]

129. glycerol-3-phosphate shuttle (reversible)
   glycerol 3-phosphate [mitochondrion] => glycerol 3-phosphate [cytoplasm]

130. glycoaldehyde transport
   glycolaldehyde [cytoplasm] => glycolaldehyde [mitochondrion]

131. glycoaldehyde transport (reversible)
   glycolaldehyde [mitochondrion] => glycolaldehyde [cytoplasm]

132. guanine transport
   guanine [cytoplasm] => guanine [mitochondrion]

133. guanine transport (reversible)
   guanine [mitochondrion] => guanine [cytoplasm]

134. hydroxymethylglutaryl-CoA transport
   3-hydroxy-3-methylglutaryl-CoA [cytoplasm] => 3-hydroxy-3-methylglutaryl-CoA [mitochondrion]

135. hydroxymethylglutaryl-CoA transport (reversible)
   3-hydroxy-3-methylglutaryl-CoA [mitochondrion] => 3-hydroxy-3-methylglutaryl-CoA [cytoplasm]

136. indole-3-acetate transport
   indole-3-acetate [cytoplasm] => indole-3-acetate [mitochondrion]

137. indole-3-acetate transport (reversible)
   indole-3-acetate [mitochondrion] => indole-3-acetate [cytoplasm]

138. isoamyl alcohol transport
   isoamylol [cytoplasm] => isoamylol [mitochondrion]

139. isoamyl alcohol transport (reversible)
   isoamylol [mitochondrion] => isoamylol [cytoplasm]

140. L-erythro-4-hydroxyglutamate transport
   erythro-4-hydroxy-L-glutamic acid [cytoplasm] => erythro-4-hydroxy-L-glutamic acid [mitochondrion]

141. L-erythro-4-hydroxyglutamate transport (reversible)
   erythro-4-hydroxy-L-glutamic acid [mitochondrion] => erythro-4-hydroxy-L-glutamic acid [cytoplasm]

142. L-proline transport
   L-proline [cytoplasm] => L-proline [mitochondrion]

143. L-proline transport (reversible)
   L-proline [mitochondrion] => L-proline [cytoplasm]

144. panthetheine 4'-phosphate transport
   pantetheine 4'-phosphate [cytoplasm] => pantetheine 4'-phosphate [mitochondrion]

145. panthetheine 4'-phosphate transport (reversible)
   pantetheine 4'-phosphate [mitochondrion] => pantetheine 4'-phosphate [cytoplasm]

146. protoporphyrinogen IX transport
   protoporphyrinogen [cytoplasm] => protoporphyrinogen [mitochondrion]

147. protoporphyrinogen IX transport (reversible)
   protoporphyrinogen [mitochondrion] => protoporphyrinogen [cytoplasm]

148. PRPP transport
   PRPP [cytoplasm] => PRPP [mitochondrion]

149. PRPP transport (reversible)
   PRPP [mitochondrion] => PRPP [cytoplasm]

150. quinolinate transport
   quinolinate [cytoplasm] => quinolinate [mitochondrion]

151. quinolinate transport (reversible)
   quinolinate [mitochondrion] => quinolinate [cytoplasm]

152. S-adenosyl-L-homocysteine transport
   S-adenosyl-L-homocysteine [cytoplasm] => S-adenosyl-L-homocysteine [mitochondrion]

153. S-adenosyl-L-homocysteine transport (reversible)
   S-adenosyl-L-homocysteine [mitochondrion] => S-adenosyl-L-homocysteine [cytoplasm]

154. valine transport
   L-valine [cytoplasm] => L-valine [mitochondrion]

155. valine transport (reversible)
   L-valine [mitochondrion] => L-valine [cytoplasm]

156. heme a transport
   heme a [mitochondrion] => heme a [cytoplasm]

157. heme a transport (reversible)
   heme a [cytoplasm] => heme a [mitochondrion]

Subsystem: Transport, mitochondrion